Cardiolipin Biosynthesis CL(18:1(9Z)/20:5(5Z,8Z,11Z,14Z,17Z)/22:5(7Z,10Z,13Z,16Z,19Z)/14:0) (SMP0215883, PW217576)

Organism: Homo sapiens
Category: Metabolite Pathway / Metabolic

Summary
Cardiolipin (CL) is an important component of the inner mitochondrial membrane where it constitutes about 20% of the total lipid composition. It is essential for the optimal function of numerous enzymes that are involved in mitochondrial energy metabolism (Wikipedia). Cardiolipin biosynthesis occurs mainly in the mitochondria, but there also exists an alternative synthesis route for CDP-diacylglycerol that takes place in the endoplasmic reticulum. This second route may supplement this pathway. All membrane-localized enzymes are coloured dark green in the image. First, dihydroxyacetone phosphate (or glycerone phosphate) from glycolysis is used by the cytosolic enzyme glycerol-3-phosphate dehydrogenase [NAD(+)] to synthesize sn-glycerol 3-phosphate. Second, the mitochondrial outer membrane enzyme glycerol-3-phosphate acyltransferase esterifies an acyl-group to the sn-1 position of sn-glycerol 3-phosphate to form 1-acyl-sn-glycerol 3-phosphate (lysophosphatidic acid or LPA). Third, the enzyme 1-acyl-sn-glycerol-3-phosphate acyltransferase converts LPA into phosphatidic acid (PA or 1,2-diacyl-sn-glycerol 3-phosphate) by esterifying an acyl-group to the sn-2 position of the glycerol backbone. PA is then transferred to the inner mitochondrial membrane to continue cardiolipin synthesis. Fourth, magnesium-dependent phosphatidate cytidylyltransferase catalyzes the conversion of PA into CDP-diacylglycerol. Fifth, CDP-diacylglycerol--glycerol-3-phosphate 3-phosphatidyltransferase synthesizes phosphatidylglycerophosphate (PGP). Sixth, phosphatidylglycerophosphatase and protein-tyrosine phosphatase dephosphorylates PGP to form phosphatidylglycerol (PG). Last, cardiolipin synthase catalyzes the synthesis of cardiolipin by transferring a phosphatidyl group from a second CDP-diacylglycerol to PG. It requires a divalent metal cation cofactor.

Reactions among these elements
1. Dihydroxyacetone phosphate + NADH => Glycerol 3-phosphate + NAD; catalyst: Glycerol-3-phosphate dehydrogenase [NAD(+)], cytoplasmic (GPD1)
2. CDP-DG(18:1(9Z)/20:5(5Z,8Z,11Z,14Z,17Z)) + Glycerol 3-phosphate => PGP(18:1(9Z)/20:5(5Z,8Z,11Z,14Z,17Z)) + Cytidine monophosphate; catalyst: CDP-diacylglycerol--glycerol-3-phosphate 3-phosphatidyltransferase, mitochondrial
3. Oleoyl-CoA + Glycerol 3-phosphate => Coenzyme A + LysoPA(18:1(9Z)/0:0); catalyst: Glycerol-3-phosphate acyltransferase (GPAM), glycerol-3-phosphate acyltransferase
4. LysoPA(18:1(9Z)/0:0) + Eicosapentaenoyl-CoA => Coenzyme A + PA(18:1(9Z)/20:5(5Z,8Z,11Z,14Z,17Z)); catalyst: 1-Acyl-sn-glycerol-3-phosphate acyltransferase epsilon

Proteins
Glycerol-3-phosphate dehydrogenase [NAD(+)], cytoplasmic (GPD1, P21695); 1-Acyl-sn-glycerol-3-phosphate acyltransferase epsilon (AGPAT5, Q9NUQ2); Phosphatidate cytidylyltransferase 2 (CDS2, O95674); CDP-diacylglycerol--glycerol-3-phosphate 3-phosphatidyltransferase, mitochondrial (PGS1, Q32NB8); Phosphatidylglycerophosphatase and protein-tyrosine phosphatase 1 (PTPMT1, Q8WUK0); Cardiolipin synthase (CRLS1, Q9UJA2); Glycerol-3-phosphate acyltransferase

Genes in the diagram
GPAM

Metabolites
CDP-DG(18:1(9Z)/20:5(5Z,8Z,11Z,14Z,17Z)); Coenzyme A; Cytidine monophosphate; Cytidine triphosphate; Dihydroxyacetone phosphate; Eicosapentaenoyl-CoA; Glycerol 3-phosphate; Hydrogen Ion; LysoPA(18:1(9Z)/0:0); NAD; NADH; Oleoyl-CoA; PA(18:1(9Z)/20:5(5Z,8Z,11Z,14Z,17Z)); PG(16:0/16:0); PGP(18:1(9Z)/20:5(5Z,8Z,11Z,14Z,17Z)); Phosphate; Pyrophosphate; Water

References
PMID 16678169, PMID 21173190, PMID 22409430, PMID 18238778, PMID 16460752, PMID 24549054, PMID 7772607, PMID 14702039, PMID 17974005